# Metabolic pathways - Klebsiella pneumoniae subsp. rhinoscleromatis SB3432 (part 7 of 11)
KEGG pathway kpr01100
Organism: Klebsiella pneumoniae subsp. rhinoscleromatis SB3432 (Prokaryotes > Bacteria > Enterobacteria > Klebsiella)
Projected from a reference pathway through KEGG orthologs, so not all of it need apply to this organism.

## Further reactions
* N-Acetyl-L-citrulline <=> L-Citrulline. N-Acetyl-L-citrulline + H2O <=> Acetate + L-Citrulline (R09107, EC 3.5.1.16). Catalysed by acetylornithine deacetylase: argE.
* Indoleglycerol phosphate <=> Indole. Indoleglycerol phosphate <=> Indole + D-Glyceraldehyde 3-phosphate (R02340, EC 4.2.1.20). Catalysed by tryptophan synthase alpha chain: trpA; tryptophan synthase beta chain: trpB.
* Acetate <=> Acetyl-CoA. ATP + Acetate + CoA <=> AMP + Diphosphate + Acetyl-CoA (R00235, EC 6.2.1.1). Catalysed by acetyl-CoA synthetase: acs (KPR_0461).
* L-Gulonate <=> L-Gulono-1,4-lactone. L-Gulono-1,4-lactone + H2O <=> L-Gulonate (R02933, EC 3.1.1.17). Catalysed by gluconolactonase: unnamed protein product (KPR_4931).
* CO2 <=> Formate. CO2 + Hydrogen <=> Formate (R12754, EC 1.17.98.5). Catalysed by formate dehydrogenase (hydrogenase) / hydrogen-dependent carbon dioxide reductase: fdhF (KPR_0464), unnamed protein product (KPR_2632), unnamed protein product (KPR_2633).
* 5,10-Methylenetetrahydrofolate <=> 5-Methyltetrahydrofolate. 5-Methyltetrahydrofolate + NAD+ <=> 5,10-Methylenetetrahydrofolate + NADH + H+ (R07168, EC 1.5.1.54). Catalysed by methylenetetrahydrofolate reductase (NADH): metF (KPR_0197).
* Thiamin monophosphate <=> Thiamine. Thiamin monophosphate + H2O <=> Thiamine + Orthophosphate (R02135, EC 3.1.3.1, 3.1.3.100). Catalysed by alkaline phosphatase: unnamed protein product; ribosome biogenesis GTPase / thiamine phosphate phosphatase: rsgA (KPR_0537).
* 3-Ureidopropionate <=> beta-Alanine. 3-Ureidopropionate + H2O <=> beta-Alanine + CO2 + Ammonia (R00905, EC 3.5.1.6). Catalysed by beta-ureidopropionase / N-carbamoyl-L-amino-acid hydrolase: unnamed protein product (KPR_3617).
* (R)-3-Ureidoisobutyrate <=> (R)-3-Amino-2-methylpropanoate. (R)-3-Ureidoisobutyrate + H2O <=> (R)-3-Amino-2-methylpropanoate + CO2 + Ammonia (R04666, EC 3.5.1.6). Catalysed by beta-ureidopropionase / N-carbamoyl-L-amino-acid hydrolase: unnamed protein product.
* 8-Amino-7-oxononanoate <=> 7,8-Diaminononanoate. S-Adenosyl-L-methionine + 8-Amino-7-oxononanoate <=> S-Adenosyl-4-methylthio-2-oxobutanoate + 7,8-Diaminononanoate (R03231, EC 2.6.1.62). Catalysed by adenosylmethionine---8-amino-7-oxononanoate aminotransferase: bioA (KPR_3789).
* 7,8-Diaminononanoate <=> Dethiobiotin. ATP + 7,8-Diaminononanoate + CO2 <=> ADP + Orthophosphate + Dethiobiotin (R03182, EC 6.3.3.3). Catalysed by dethiobiotin synthetase: bioD2 (KPR_2736), bioD (KPR_3785).
* Urate <=> 5-Hydroxyisourate. Urate + NADH + H+ + Oxygen <=> 5-Hydroxyisourate + NAD+ + H2O (R09514, EC 1.14.13.113). Catalysed by FAD-dependent urate hydroxylase: unnamed protein product (KPR_2563).
* 5-Hydroxyisourate <=> 5-Hydroxy-2-oxo-4-ureido-2,5-dihydro-1H-imidazole-5-carboxylate. 5-Hydroxyisourate + H2O <=> 5-Hydroxy-2-oxo-4-ureido-2,5-dihydro-1H-imidazole-5-carboxylate (R06601, EC 3.5.2.17). Catalysed by 5-hydroxyisourate hydrolase: unnamed protein product (KPR_2566), hiuH (KPR_4077).
* 5-Hydroxy-2-oxo-4-ureido-2,5-dihydro-1H-imidazole-5-carboxylate <=> (S)-Allantoin. 5-Hydroxy-2-oxo-4-ureido-2,5-dihydro-1H-imidazole-5-carboxylate <=> (S)-Allantoin + CO2 (R06604, EC 4.1.1.97). Catalysed by 2-oxo-4-hydroxy-4-carboxy-5-ureidoimidazoline decarboxylase: unnamed protein product (KPR_2565).
* L-Threonine <=> 2-Oxobutanoate. L-Threonine <=> 2-Oxobutanoate + Ammonia (R00996, EC 4.3.1.19). Catalysed by threonine dehydratase: ilvA (KPR_0225), tdcB (KPR_3205).
* 7,8-Dihydroneopterin 3'-triphosphate <=> 6-Pyruvoyltetrahydropterin. 7,8-Dihydroneopterin 3'-triphosphate <=> 6-Pyruvoyltetrahydropterin + Triphosphate (R04286, EC 4.2.3.12). Catalysed by 6-pyruvoyltetrahydropterin/6-carboxytetrahydropterin synthase: queD.
* Ammonia <=> L-Glutamine. ATP + L-Glutamate + Ammonia <=> ADP + Orthophosphate + L-Glutamine (R00253, EC 6.3.1.2). Catalysed by glutamine synthetase: glnA (KPR_0138).
* (2R)-3-Sulfolactate <=> 3-Sulfopyruvate. (2R)-3-Sulfolactate + NAD+ <=> 3-Sulfopyruvate + NADH + H+ (R07136, EC 1.1.1.37). Catalysed by malate dehydrogenase: mdh.
* L-Aspartate 4-semialdehyde <=> L-2,4-Diaminobutanoate. L-Glutamate + L-Aspartate 4-semialdehyde <=> 2-Oxoglutarate + L-2,4-Diaminobutanoate (R06977, EC 2.6.1.76). Catalysed by diaminobutyrate-2-oxoglutarate transaminase: dat (KPR_2428).
* 3-Oxopropanoate <=> Acetyl-CoA. 3-Oxopropanoate + CoA + NAD+ <=> Acetyl-CoA + CO2 + NADH + H+ (R00705, EC 1.2.1.18, 1.2.1.27). Catalysed by malonate-semialdehyde dehydrogenase (acetylating) / methylmalonate-semialdehyde dehydrogenase: mmsA (KPR_0647).
* 3-Oxopropanoate <=> Acetyl-CoA. 3-Oxopropanoate + CoA + NADP+ <=> Acetyl-CoA + CO2 + NADPH + H+ (R00706, EC 1.2.1.18). Catalysed by malonate-semialdehyde dehydrogenase (acetylating) / methylmalonate-semialdehyde dehydrogenase: mmsA.
* O-Phospho-L-homoserine <=> L-Threonine. O-Phospho-L-homoserine + H2O <=> L-Threonine + Orthophosphate (R01466, EC 4.2.3.1). Catalysed by threonine synthase: thrC (KPR_0938).
* Reduced FMN <=> FMN. Reduced FMN + NAD+ <=> FMN + NADH + H+ (R05705, EC 1.5.1.36, 1.5.1.41). Catalysed by flavin reductase (NADH): hpaC (KPR_0856); NAD(P)H-flavin reductase: fre (KPR_0287).
* Acetoacetate <=> (R)-3-Hydroxybutanoate. (R)-3-Hydroxybutanoate + NAD+ <=> Acetoacetate + NADH + H+ (R01361, EC 1.1.1.30). Catalysed by 3-hydroxybutyrate dehydrogenase: hbdH1 (KPR_3093).
* 1-Dephospho-KDO2-lipid A <=> 1-PEtN-KDO2-lipid A. Phosphatidylethanolamine + 1-Dephospho-KDO2-lipid A <=> Diacylglycerol + 1-PEtN-KDO2-lipid A (R12202, EC 2.7.8.43). Catalysed by lipid A ethanolaminephosphotransferase: eptA (KPR_3780).
* L-Serine <=> Pyruvate. L-Serine <=> Pyruvate + Ammonia (R00220, EC 4.3.1.17, 4.3.1.19). Catalysed by L-serine dehydratase: unnamed protein product (KPR_3242), sdaB (KPR_4149); threonine dehydratase: ilvA, tdcB.
* 8-Amino-7-(carboxyamino)nonanoate <=> Dethiobiotin. 8-Amino-7-(carboxyamino)nonanoate + ATP <=> Dethiobiotin + ADP + Orthophosphate (R12934, EC 6.3.3.3). Catalysed by dethiobiotin synthetase: bioD2, bioD.
* Decaprenol phosphate + UDP-N-acetyl-D-glucosamine <=> GlcNAc-pyrophosphoryldecaprenol. UDP-N-acetyl-D-glucosamine + Decaprenol phosphate <=> UMP + GlcNAc-pyrophosphoryldecaprenol (R12075, EC 2.7.8.35). Catalysed by UDP-GlcNAc:undecaprenyl-phosphate/decaprenyl-phosphate GlcNAc-1-phosphate transferase: rfe (KPR_0238).
* 1D-myo-Inositol 3-phosphate <=> myo-Inositol. 1D-myo-Inositol 3-phosphate + H2O <=> myo-Inositol + Orthophosphate (R01187, EC 3.1.3.25). Catalysed by myo-inositol-1(or 4)-monophosphatase: unnamed protein product (KPR_0435), suhB (KPR_1410), unnamed protein product (KPR_3949).
* Glycerone <=> Glycerone phosphate. ATP + Glycerone <=> ADP + Glycerone phosphate (R01011, EC 2.7.1.29). Catalysed by glycerone kinase: dhaK (KPR_4702).
* 6-Phospho-D-gluconate <=> 2-Dehydro-3-deoxy-6-phospho-D-gluconate. 6-Phospho-D-gluconate <=> 2-Dehydro-3-deoxy-6-phospho-D-gluconate + H2O (R02036, EC 4.2.1.12). Catalysed by phosphogluconate dehydratase: edd (KPR_3278).
* (S)-Malate <=> Pyruvate + CO2. (S)-Malate + NADP+ <=> Pyruvate + CO2 + NADPH + H+ (R00216, EC 1.1.1.40). Catalysed by malate dehydrogenase (oxaloacetate-decarboxylating)(NADP+): maeB (KPR_1908).
* sn-Glycerol 3-phosphate <=> 1-Acyl-sn-glycerol 3-phosphate. sn-Glycerol 3-phosphate + Acyl-CoA <=> 1-Acyl-sn-glycerol 3-phosphate + CoA (R00851, EC 2.3.1.15). Catalysed by glycerol-3-phosphate O-acyltransferase: plsB (KPR_0411).
* 1-Acyl-sn-glycerol 3-phosphate <=> Phosphatidate. Phosphatidate + CoA <=> 1-Acyl-sn-glycerol 3-phosphate + Acyl-CoA (R02241, EC 2.3.1.51). Catalysed by 1-acyl-sn-glycerol-3-phosphate acyltransferase: plsC (KPR_4468).
* (S)-1-Pyrroline-5-carboxylate <=> L-Proline. L-Proline + NAD+ <=> (S)-1-Pyrroline-5-carboxylate + NADH + H+ (R01248, EC 1.5.1.2). Catalysed by pyrroline-5-carboxylate reductase: proC.
* 3-(Methylthio)propanoate <=> 3-(Methylthio)propanoyl-CoA. ATP + 3-(Methylthio)propanoate + CoA <=> AMP + Diphosphate + 3-(Methylthio)propanoyl-CoA (R10820, EC 6.2.1.44). Catalysed by 3-(methylthio)propionyl---CoA ligase: alkK (KPR_2171).
* 1,6-Anhydro-N-acetyl-beta-muramate <=> N-Acetylmuramic acid 6-phosphate. ATP + 1,6-Anhydro-N-acetyl-beta-muramate + H2O <=> ADP + N-Acetylmuramic acid 6-phosphate (R12755, EC 2.7.1.170). Catalysed by anhydro-N-acetylmuramic acid kinase: anmK (KPR_3017).
* Prephenate <=> L-Arogenate. Oxaloacetate + L-Arogenate <=> L-Aspartate + Prephenate (R01731, EC 2.6.1.57). Catalysed by aromatic-amino-acid transaminase: tyrB.
* alpha-D-Glucose 6-phosphate <=> D-Glucose 1-phosphate. D-Glucose 1-phosphate <=> alpha-D-Glucose 6-phosphate (R00959, EC 5.4.2.2). Catalysed by phosphoglucomutase: pgm.
* Pectin <=> Pectate. Pectin + n H2O <=> n Methanol + Pectate (R02362, EC 3.1.1.11). Catalysed by pectinesterase: ybhC (KPR_3796).
* L-Ornithine <=> D-Ornithine (R00672, EC 5.1.1.10). Catalysed by amino-acid racemase: unnamed protein product.
* L-Arogenate <=> L-Phenylalanine. L-Arogenate <=> L-Phenylalanine + H2O + CO2 (R00691, EC 4.2.1.51, 4.2.1.91). Catalysed by cyclohexadienyl dehydratase: unnamed protein product; chorismate mutase / prephenate dehydratase: pheA.
* N-Acetyl-D-glucosamine <=> N-Acetyl-D-glucosamine 6-phosphate. ATP + N-Acetyl-D-glucosamine <=> ADP + N-Acetyl-D-glucosamine 6-phosphate (R01201, EC 2.7.1.59). Catalysed by N-acetylglucosamine kinase: nagK (KPR_2157).
* Nitrate <=> Nitrite. Nitrate + Hydroquinone <=> Nitrite + Quinone + H2O (R09497, EC 1.7.5.1). Catalysed by nitrate reductase / nitrite oxidoreductase, alpha subunit: narG; nitrate reductase / nitrite oxidoreductase, beta subunit: narH; nitrate reductase gamma subunit: narI.
* UDP-glucuronate <=> UDP-D-galacturonate (R01385, EC 5.1.3.6). Catalysed by UDP-glucuronate 4-epimerase: uge (KPR_1602), uge (KPR_1603).
* UDP-alpha-D-galactose <=> UDP-alpha-D-galactofuranose (R00505, EC 5.4.99.9). Catalysed by UDP-galactopyranose mutase: rfbD (KPR_1607).
* Hexadecanoic acid <=> Palmitoyl-CoA. ATP + Hexadecanoic acid + CoA <=> AMP + Palmitoyl-CoA + Diphosphate (R01280, EC 6.2.1.3). Catalysed by long-chain-fatty-acid---CoA ligase: fadD (KPR_3234).
* Ubiquinone + NADH + H+ => Ubiquinol + NAD+. Ubiquinone + NADH + H+ + 4 H+ <=> Ubiquinol + NAD+ + 4 H+ (R11945, EC 7.1.1.2). Catalysed by NADH-quinone oxidoreductase subunit A: nuoA (KPR_2028); NADH-quinone oxidoreductase subunit B: nuoB (KPR_2029); NADH-quinone oxidoreductase subunit E: nuoE (KPR_2031); NADH-quinone oxidoreductase subunit F: nuoF (KPR_2032); NADH-quinone oxidoreductase subunit G: nuoG (KPR_2033); NADH-quinone oxidoreductase subunit H: nuoH (KPR_2034); NADH-quinone oxidoreductase subunit I: nuoI (KPR_2035); NADH-quinone oxidoreductase subunit J: nuoJ (KPR_2036); NADH-quinone oxidoreductase subunit K: nuoK (KPR_2037); NADH-quinone oxidoreductase subunit L: nuoL (KPR_2038); NADH-quinone oxidoreductase subunit M: nuoM (KPR_2039); NADH-quinone oxidoreductase subunit N: nuoN (KPR_2040); NADH-quinone oxidoreductase subunit C/D: nuoCD (KPR_2030).
* D-Ribose 5-phosphate <=> 5-Phospho-alpha-D-ribose 1-diphosphate. ATP + D-Ribose 5-phosphate <=> AMP + 5-Phospho-alpha-D-ribose 1-diphosphate (R01049, EC 2.7.6.1). Catalysed by ribose-phosphate pyrophosphokinase: prsA (KPR_3159).
* 2-Oxoadipate <=> Glutaryl-CoA. 2-Oxoadipate + CoA + NAD+ <=> Glutaryl-CoA + CO2 + NADH + H+ (R01933, EC 1.2.1.-). Catalysed by dihydrolipoyl dehydrogenase: lpdA; 2-oxoglutarate dehydrogenase E2 component (dihydrolipoamide succinyltransferase): sucB.
* Malonyl-[acyl-carrier protein] + Hexadecanoyl-[acp] <=> 3-Oxostearoyl-[acp]. Hexadecanoyl-[acp] + Malonyl-[acyl-carrier protein] <=> 3-Oxostearoyl-[acp] + Acyl-carrier protein + CO2 (R07762, EC 2.3.1.179, 2.3.1.41). Catalysed by 3-oxoacyl-[acyl-carrier-protein] synthase I: fabB, unnamed protein product; 3-oxoacyl-[acyl-carrier-protein] synthase II: unnamed protein product.
* 3-Oxostearoyl-[acp] <=> (3R)-3-Hydroxyoctadecanoyl-[acyl-carrier protein]. 3-Oxostearoyl-[acp] + NADPH + H+ <=> (3R)-3-Hydroxyoctadecanoyl-[acyl-carrier protein] + NADP+ (R07763, EC 1.1.1.100). Catalysed by 3-oxoacyl-[acyl-carrier protein] reductase: fabG, unnamed protein product.
* (3R)-3-Hydroxyoctadecanoyl-[acyl-carrier protein] <=> (2E)-Octadecenoyl-[acp]. (3R)-3-Hydroxyoctadecanoyl-[acyl-carrier protein] <=> (2E)-Octadecenoyl-[acp] + H2O (R07764, EC 2.3.1.-, 4.2.1.-). Catalysed by 3-hydroxyacyl-[acyl-carrier-protein] dehydratase: fabZ.
* (2E)-Octadecenoyl-[acp] <=> Octadecanoyl-[acyl-carrier protein]. (2E)-Octadecenoyl-[acp] + NADH + H+ <=> Octadecanoyl-[acyl-carrier protein] + NAD+ (R07765, EC 1.3.1.9). Catalysed by enoyl-[acyl-carrier protein] reductase I: fabI.
* Octanoic acid <=> [Lipoyl-carrier protein E2]-N6-octanoyl-L-lysine. ATP + Octanoic acid + Lipoyl-carrier protein E2 <=> [Lipoyl-carrier protein E2]-N6-octanoyl-L-lysine + AMP + Diphosphate (R12429, EC 6.3.1.20). Catalysed by lipoate---protein ligase: lplA (KPR_0919).
* Retinol <=> Retinal. Retinol + NAD+ <=> Retinal + NADH + H+ (R02124, EC 1.1.1.1). Catalysed by alcohol dehydrogenase: unnamed protein product (KPR_0164); S-(hydroxymethyl)glutathione dehydrogenase / alcohol dehydrogenase: unnamed protein product (KPR_2990).
* CoA <=> Acyl-carrier protein. CoA + Apo-[acyl-carrier protein] <=> Adenosine 3',5'-bisphosphate + Acyl-carrier protein (R01625, EC 2.7.8.7). Catalysed by holo-[acyl-carrier protein] synthase: acpS (KPR_1385).
* Acyl-carrier protein <=> Pantetheine 4'-phosphate. Acyl-carrier protein + H2O <=> Pantetheine 4'-phosphate + Apo-[acyl-carrier protein] (R01623, EC 3.1.4.14). Catalysed by acyl carrier protein phosphodiesterase: acpH (KPR_4366).
* Pantetheine 4'-phosphate <=> Dephospho-CoA. Dephospho-CoA + H2O <=> Pantetheine 4'-phosphate + AMP (R03036, EC 3.6.1.9). Catalysed by nucleoside triphosphate diphosphatase: mazG (KPR_4134).
* Acetoacetyl-CoA <=> Acetoacetate. Succinyl-CoA + Acetoacetate <=> Succinate + Acetoacetyl-CoA (R00410, EC 2.8.3.5). Catalysed by 3-oxoacid CoA-transferase subunit A: scoA (KPR_3088); 3-oxoacid CoA-transferase subunit B: scoB (KPR_3089).
* Acetoacetyl-CoA <=> (S)-3-Hydroxybutanoyl-CoA. (S)-3-Hydroxybutanoyl-CoA + NADP+ <=> Acetoacetyl-CoA + NADPH + H+ (R01976, EC 1.1.1.157). Catalysed by 3-hydroxybutyryl-CoA dehydrogenase: paaH, unnamed protein product.
* (S)-3-Hydroxybutanoyl-CoA <=> (R)-3-Hydroxybutanoyl-CoA (R03276, EC 5.1.2.3). Catalysed by 3-hydroxyacyl-CoA dehydrogenase / enoyl-CoA hydratase / 3-hydroxybutyryl-CoA epimerase: fadJ; 3-hydroxyacyl-CoA dehydrogenase / enoyl-CoA hydratase / 3-hydroxybutyryl-CoA epimerase / enoyl-CoA isomerase: fadB.
* 3-Oxopropanoate <=> beta-Alanine. beta-Alanine + 2-Oxoglutarate <=> 3-Oxopropanoate + L-Glutamate (R00908, EC 2.6.1.19, 2.6.1.55). Catalysed by 4-aminobutyrate aminotransferase: unnamed protein product; taurine---2-oxoglutarate transaminase: unnamed protein product (KPR_3983).
* Propanoyl-CoA <=> Propanoyl phosphate. Propanoyl-CoA + Orthophosphate <=> Propanoyl phosphate + CoA (R00921, EC 2.3.1.222, 2.3.1.8). Catalysed by phosphate acetyltransferase: P0A9M9; phosphate propanoyltransferase: pduL (KPR_1822); putative phosphotransacetylase: pduL.
* Propanoyl-CoA <=> 2-Methylacetoacetyl-CoA. Propanoyl-CoA + Acetyl-CoA <=> CoA + 2-Methylacetoacetyl-CoA (R00927, EC 2.3.1.16). Catalysed by acetyl-CoA acyltransferase: fadA, fadI.
* 2,5-Dichloro-4-oxohex-2-enedioate <=> 2,5-Dichloro-carboxymethylenebut-2-en-4-olide. 2,5-Dichloro-carboxymethylenebut-2-en-4-olide + H2O <=> 2,5-Dichloro-4-oxohex-2-enedioate (R06835, EC 3.1.1.45). Catalysed by carboxymethylenebutenolidase: unnamed protein product (KPR_0276), unnamed protein product (KPR_4453).
* Fumarate <=> L-Aspartate. L-Aspartate <=> Fumarate + Ammonia (R00490, EC 4.3.1.1). Catalysed by aspartate ammonia-lyase: aspA (KPR_0507).
* L-Glutamate <=> L-Glutamine. L-Glutamine + H2O <=> L-Glutamate + Ammonia (R00256, EC 3.5.1.2, 6.3.5.5). Catalysed by glutaminase: glsA (KPR_2534); carbamoyl-phosphate synthase large subunit: carB; carbamoyl-phosphate synthase small subunit: carA.
* 2-Oxoglutaramate <=> 2-Oxoglutarate. 2-Oxoglutaramate + H2O <=> 2-Oxoglutarate + Ammonia (R00269, EC 3.5.1.3). Catalysed by omega-amidase: yafV (KPR_1161).
* L-Glutamate <=> D-Glutamate (R00260, EC 5.1.1.3). Catalysed by glutamate racemase: murI (KPR_0215).
* 2-Oxoglutarate <=> L-Glutamate. 2 L-Glutamate + NADP+ <=> L-Glutamine + 2-Oxoglutarate + NADPH + H+ (R00114, EC 1.4.1.13). Catalysed by glutamate synthase (NADPH) large chain: gltB; glutamate synthase (NADPH) small chain: gltD.
* L-Glutamate <=> (S)-1-Pyrroline-5-carboxylate. (S)-1-Pyrroline-5-carboxylate + NAD+ + 2 H2O <=> L-Glutamate + NADH + H+ (R00707, EC 1.2.1.88). Catalysed by RHH-type transcriptional regulator, proline utilization regulon repressor / proline dehydrogenase / delta 1-pyrroline-5-carboxylate dehydrogenase: putA.
* 2-Oxoglutarate <=> L-Glutamate. L-Glutamate + NAD+ + H2O <=> 2-Oxoglutarate + Ammonia + NADH + H+ (R00243, EC 1.4.1.3). Catalysed by glutamate dehydrogenase (NAD(P)+): unnamed protein product.
* 2-Hydroxy-3-oxopropanoate <=> 2-Dehydro-3-deoxy-D-glucarate. 2-Hydroxy-3-oxopropanoate + Pyruvate <=> 2-Dehydro-3-deoxy-D-glucarate (R03277, EC 4.1.2.20). Catalysed by 2-dehydro-3-deoxyglucarate aldolase: garL (KPR_4744).
* Glyoxylate <=> Glycolate. Glycolate + NADP+ <=> Glyoxylate + NADPH + H+ (R00465, EC 1.1.1.79). Catalysed by glyoxylate/hydroxypyruvate/2-ketogluconate reductase: ghrB; glyoxylate/hydroxypyruvate reductase: unnamed protein product, ghrA.
* (4R)-4-Hydroxy-2-oxoglutarate <=> L-erythro-4-Hydroxyglutamate. L-erythro-4-Hydroxyglutamate + 2-Oxoglutarate <=> (4R)-4-Hydroxy-2-oxoglutarate + L-Glutamate (R05052, EC 2.6.1.1). Catalysed by aspartate aminotransferase: aspC.
* L-erythro-4-Hydroxyglutamate <=> L-1-Pyrroline-3-hydroxy-5-carboxylate. L-1-Pyrroline-3-hydroxy-5-carboxylate + NAD+ + 2 H2O <=> L-erythro-4-Hydroxyglutamate + NADH + H+ (R04444, EC 1.2.1.88). Catalysed by RHH-type transcriptional regulator, proline utilization regulon repressor / proline dehydrogenase / delta 1-pyrroline-5-carboxylate dehydrogenase: putA.
* L-erythro-4-Hydroxyglutamate <=> L-1-Pyrroline-3-hydroxy-5-carboxylate. L-1-Pyrroline-3-hydroxy-5-carboxylate + NADP+ + 2 H2O <=> L-erythro-4-Hydroxyglutamate + NADPH + H+ (R04445, EC 1.2.1.88). Catalysed by RHH-type transcriptional regulator, proline utilization regulon repressor / proline dehydrogenase / delta 1-pyrroline-5-carboxylate dehydrogenase: putA.
* L-erythro-4-Hydroxyglutamate <=> L-4-Hydroxyglutamate semialdehyde. L-erythro-4-Hydroxyglutamate + NADH + H+ <=> L-4-Hydroxyglutamate semialdehyde + NAD+ + H2O (R05051, EC 1.2.1.88). Catalysed by RHH-type transcriptional regulator, proline utilization regulon repressor / proline dehydrogenase / delta 1-pyrroline-5-carboxylate dehydrogenase: putA.
* Glycolaldehyde <=> Glycolate. Glycolaldehyde + NAD+ + H2O <=> Glycolate + NADH + H+ (R01333, EC 1.2.1.21). Catalysed by lactaldehyde dehydrogenase / glycolaldehyde dehydrogenase: aldA (KPR_2842).
* Pyridoxine <=> Pyridoxine phosphate. ATP + Pyridoxine <=> ADP + Pyridoxine phosphate (R01909, EC 2.7.1.35). Catalysed by pyridoxine kinase: pdxK (KPR_1942), unnamed protein product (KPR_3013).
* Glycine <=> L-2-Amino-3-oxobutanoic acid. Acetyl-CoA + Glycine <=> CoA + L-2-Amino-3-oxobutanoic acid (R00371, EC 2.3.1.29). Catalysed by glycine C-acetyltransferase: kbl (KPR_4953).
* Glycine <=> L-Threonine. L-Threonine <=> Glycine + Acetaldehyde (R00751, EC 4.1.2.48). Catalysed by threonine aldolase: ltaE (KPR_3677).
* L-Threonine <=> L-2-Amino-3-oxobutanoic acid. L-Threonine + NAD+ <=> L-2-Amino-3-oxobutanoic acid + NADH + H+ (R01465, EC 1.1.1.103). Catalysed by threonine 3-dehydrogenase: tdh (KPR_4954).
* Ammonia <=> Hydroxylamine. Ammonia + NAD+ + H2O <=> Hydroxylamine + NADH + H+ (R00143, EC 1.7.99.1). Catalysed by hydroxylamine reductase: hcp (KPR_3673).
* Pyruvate <=> (S)-Lactate. (S)-Lactate + 2 Ferricytochrome c <=> Pyruvate + 2 Ferrocytochrome c + 2 H+ (R00196, EC 1.1.2.3). Catalysed by L-lactate dehydrogenase (cytochrome): lldD (KPR_2689), lldD (KPR_4965).
* Acetate <=> Acetyl adenylate. ATP + Acetate <=> Diphosphate + Acetyl adenylate (R00316, EC 6.2.1.1). Catalysed by acetyl-CoA synthetase: acs.
* Acetyl adenylate <=> Acetyl-CoA. Acetyl adenylate + CoA <=> AMP + Acetyl-CoA (R00236, EC 6.2.1.1). Catalysed by acetyl-CoA synthetase: acs.
* Acetaldehyde <=> Acetate. Acetaldehyde + NADP+ + H2O <=> Acetate + NADPH + H+ (R00711, EC 1.2.1.-). Catalysed by aldehyde dehydrogenase: unnamed protein product (KPR_1299).
* Acetaldehyde <=> Phosphonoacetaldehyde. Phosphonoacetaldehyde + H2O <=> Acetaldehyde + Orthophosphate (R00747, EC 3.11.1.1). Catalysed by phosphonoacetaldehyde hydrolase: phnX (KPR_0042).
* Methylphosphonate <=> alpha-D-Ribose 1-methylphosphonate 5-triphosphate. ATP + Methylphosphonate <=> alpha-D-Ribose 1-methylphosphonate 5-triphosphate + Adenine (R10185, EC 2.7.8.37). Catalysed by alpha-D-ribose 1-methylphosphonate 5-triphosphate synthase subunit PhnI: phnI (KPR_0481).
* alpha-D-Ribose 1-methylphosphonate 5-triphosphate <=> alpha-D-Ribose 1-methylphosphonate 5-phosphate. alpha-D-Ribose 1-methylphosphonate 5-triphosphate + H2O <=> alpha-D-Ribose 1-methylphosphonate 5-phosphate + Diphosphate (R10186, EC 3.6.1.63). Catalysed by alpha-D-ribose 1-methylphosphonate 5-triphosphate diphosphatase: phnM (KPR_0478).
* alpha-D-Ribose 1-methylphosphonate 5-phosphate <=> alpha-D-Ribose 1,2-cyclic phosphate 5-phosphate. alpha-D-Ribose 1-methylphosphonate 5-phosphate + S-Adenosyl-L-methionine + Reduced acceptor <=> alpha-D-Ribose 1,2-cyclic phosphate 5-phosphate + Methane + L-Methionine + 5'-Deoxyadenosine + Acceptor (R10204, EC 4.7.1.1). Catalysed by alpha-D-ribose 1-methylphosphonate 5-phosphate C-P lyase: phnJ (KPR_0480).
* alpha-D-Ribose 1,2-cyclic phosphate 5-phosphate <=> D-Ribose 1,5-bisphosphate. alpha-D-Ribose 1,2-cyclic phosphate 5-phosphate + H2O <=> D-Ribose 1,5-bisphosphate (R10205, EC 3.1.4.55). Catalysed by phosphoribosyl 1,2-cyclic phosphate phosphodiesterase: phnP (KPR_0476).
* D-Ribose 1,5-bisphosphate <=> 5-Phospho-alpha-D-ribose 1-diphosphate. D-Ribose 1,5-bisphosphate + ATP <=> 5-Phospho-alpha-D-ribose 1-diphosphate + ADP (R06836, EC 2.7.4.23). Catalysed by ribose 1,5-bisphosphokinase: phnN (KPR_0477).
* (S)-Lactate <=> Lactoyl-CoA. Lactoyl-CoA + Propanoate <=> (S)-Lactate + Propanoyl-CoA (R01449, EC 2.8.3.1). Catalysed by propionate CoA-transferase: unnamed protein product (KPR_2599).
* Methylglyoxal <=> Pyruvate. Methylglyoxal + NAD+ + H2O <=> Pyruvate + NADH + H+ (R00203, EC 1.2.1.22). Catalysed by lactaldehyde dehydrogenase / glycolaldehyde dehydrogenase: aldA.
* Acetyl phosphate <=> Acetate. Acetyl phosphate + H2O <=> Acetate + Orthophosphate (R00317, EC 3.6.1.7). Catalysed by acylphosphatase: acyP (KPR_3519).
* Pyruvate <=> Acetyl-CoA. Acetyl-CoA + Formate <=> CoA + Pyruvate (R00212, EC 2.3.1.54). Catalysed by formate C-acetyltransferase: tdcE (KPR_3202), pflB (KPR_3647).
* Pyruvate <=> (S)-Lactate. (S)-Lactate + NAD+ <=> Pyruvate + NADH + H+ (R00703, EC 1.1.1.27). Catalysed by L-lactate dehydrogenase: ldh2 (KPR_2530).
* Pyruvate <=> (R)-Lactate. (R)-Lactate + NAD+ <=> Pyruvate + NADH + H+ (R00704, EC 1.1.1.28). Catalysed by D-lactate dehydrogenase (quinone): unnamed protein product (KPR_1527); D-lactate dehydrogenase: ldhA (KPR_2886).
* Pyruvate <=> L-Cysteine. L-Cysteine + H2O <=> Hydrogen sulfide + Pyruvate + Ammonia (R00782, EC 4.4.1.13). Catalysed by cysteine-S-conjugate beta-lyase: metC; cysteine-S-conjugate beta-lyase: malY.
* L-Cystine <=> Thiocysteine. L-Cystine + H2O <=> Pyruvate + Ammonia + Thiocysteine (R02408, EC 4.4.1.13). Catalysed by cysteine-S-conjugate beta-lyase: metC; cysteine-S-conjugate beta-lyase: malY.
* L-Cysteate <=> 3-Sulfopyruvate. L-Cysteate + 2-Oxoglutarate <=> 3-Sulfopyruvate + L-Glutamate (R02433, EC 2.6.1.1). Catalysed by aspartate aminotransferase: aspC.
* D-Alanine <=> D-Alanyl-D-alanine. ATP + 2 D-Alanine <=> ADP + Orthophosphate + D-Alanyl-D-alanine (R01150, EC 6.3.2.4). Catalysed by D-alanine-D-alanine ligase: ddl (KPR_1024), ddlA (KPR_4402).
* Pyruvate <=> Mercaptopyruvate. Mercaptopyruvate + Thioredoxin <=> Hydrogen sulfide + Pyruvate + Thioredoxin disulfide (R03105, EC 2.8.1.2). Catalysed by thiosulfate/3-mercaptopyruvate sulfurtransferase: unnamed protein product (KPR_1424).
* L-Cysteine <=> D-Cysteine (R00903, EC 5.1.1.10). Catalysed by amino-acid racemase: unnamed protein product.
* D-Cysteine <=> Pyruvate. D-Cysteine + H2O <=> Hydrogen sulfide + Ammonia + Pyruvate (R01874, EC 4.4.1.15). Catalysed by D-cysteine desulfhydrase: dcyD (KPR_3367).
* Pyruvate <=> Acetate. Pyruvate + Ubiquinone + H2O <=> Acetate + Ubiquinol + CO2 (R03145, EC 1.2.5.1). Catalysed by pyruvate dehydrogenase (quinone): poxB (KPR_3676).
* 3-Sulfinylpyruvate <=> 3-Sulfino-L-alanine. 3-Sulfino-L-alanine + 2-Oxoglutarate <=> 3-Sulfinylpyruvate + L-Glutamate (R02619, EC 2.6.1.1). Catalysed by aspartate aminotransferase: aspC.
* L-Cysteine + [Enzyme]-cysteine <=> [Enzyme]-S-sulfanylcysteine. [Enzyme]-cysteine + L-Cysteine <=> [Enzyme]-S-sulfanylcysteine + L-Alanine (R07460, EC 2.8.1.7). Catalysed by cysteine desulfurase: iscS (KPR_1413).
* Taurine <=> Sulfoacetaldehyde. Taurine + 2-Oxoglutarate <=> Sulfoacetaldehyde + L-Glutamate (R01684, EC 2.6.1.55). Catalysed by taurine---2-oxoglutarate transaminase: unnamed protein product.
* Sulfoacetaldehyde <=> 2-Hydroxyethanesulfonate. Sulfoacetaldehyde + NADPH + H+ <=> 2-Hydroxyethanesulfonate + NADP+ (R02600, EC 1.1.1.313). Catalysed by sulfoacetaldehyde reductase: unnamed protein product (KPR_3984).
* Pyruvate <=> (R)-Lactate. (R)-Lactate + Quinone <=> Pyruvate + Hydroquinone (R11591, EC 1.1.5.12). Catalysed by D-lactate dehydrogenase (quinone): unnamed protein product.
* Mercaptopyruvate <=> L-Cysteine. L-Cysteine + 2-Oxoglutarate <=> Mercaptopyruvate + Glutamate (R00896, EC 2.6.1.1). Catalysed by aspartate aminotransferase: aspC.
* Methylglyoxal <=> Hydroxyacetone. Methylglyoxal + NADPH + H+ <=> Hydroxyacetone + NADP+ (R02528, EC 1.1.1.-). Catalysed by NADP-dependent alcohol dehydrogenase: yqhD (KPR_4462).
* Phosphoenolpyruvate <=> Pyruvate. Nucleoside triphosphate + Pyruvate <=> NDP + Phosphoenolpyruvate (R02320, EC 2.7.1.40). Catalysed by pyruvate kinase: pykF, pykA.
* Oxaloacetate <=> L-Aspartate. L-Aspartate + H2O + Oxygen <=> Oxaloacetate + Ammonia + Hydrogen peroxide (R00357, EC 1.4.3.16). Catalysed by L-aspartate oxidase: nadB.
* L-Threonine <=> L-Threonine O-3-phosphate. L-Threonine + ATP <=> L-Threonine O-3-phosphate + ADP (R06531, EC 2.7.1.177). Catalysed by L-threonine kinase: pduX (KPR_1810).
* L-Threonine O-3-phosphate <=> D-1-Aminopropan-2-ol O-phosphate. L-Threonine O-3-phosphate <=> D-1-Aminopropan-2-ol O-phosphate + CO2 (R06530, EC 4.1.1.81). Catalysed by threonine-phosphate decarboxylase: cobD (KPR_1809).
* 2-Oxoglutarate <=> Succinyl-CoA. 2-Oxoglutarate + CoA + NAD+ <=> Succinyl-CoA + CO2 + NADH + H+ (R08549, EC 1.2.1.105). Catalysed by 2-oxoglutarate dehydrogenase E1 component: sucA; dihydrolipoyl dehydrogenase: lpdA; 2-oxoglutarate dehydrogenase E2 component (dihydrolipoamide succinyltransferase): sucB.
* D-Glutamate <=> D-Glutamine. D-Glutamine + H2O <=> D-Glutamate + Ammonia (R01579, EC 3.5.1.2). Catalysed by glutaminase: glsA.
* L-Glutamine <=> D-Glutamine (R00579, EC 5.1.1.10). Catalysed by amino-acid racemase: unnamed protein product.
* Succinate semialdehyde <=> 2,4-Dihydroxyhept-2-enedioate. Succinate semialdehyde + Pyruvate <=> 2,4-Dihydroxyhept-2-enedioate (R01647, EC 4.1.2.52). Catalysed by 4-hydroxy-2-oxoheptanedioate aldolase: hpcH (KPR_0862).
